AGORA2 Escherichia coli DEC9E: Purine catabolism
Organism: Escherichia coli DEC9E
17 reactions and 24 genes.

- 5-amino-1-(5-phospho-D-ribosyl)imidazole-4-carboxylate + proton -> 5-amino-1-(5-phospho-D-ribosyl)imidazole + Carbon dioxide in the cytosol. 5aizc decarboxylase (EC 4.1.1.21), encoded by (BE89_RS22110 and BE89_RS22105) or BE89_RS22110 or BE89_RS22105.
- 5-Hydroxyisourate + Water <-> 5-Hydroxy-2-oxo-4-ureido-2,5-dihydro-1H-imidazole-5-carboxylate + proton in the cytosol. 5-Hydroxyisourate amidohydrolase, encoded by BE89_RS19035 or WP_000126556.1.
- Adenosine + Water + proton -> Inosine + Ammonium in the cytosol. Adenosine Deaminase (EC 3.5.4.4), encoded by BE89_RS15325 or WP_000567490.1.
- Inosine + hydrogenphosphate <-> Hypoxanthine + alpha-D-Ribose 1-phosphate in the cytosol. Purine-Nucleoside Phosphorylase (Inosine) (EC 2.4.2.1, 2.4.2.15), encoded by BE89_RS00125 or BE89_RS10785 or (WP_000084573.1 or WP_000224877.1).
- Deoxyinosine + hydrogenphosphate <-> 2-Deoxy-D-ribose 1-phosphate + Hypoxanthine in the cytosol. Purine-Nucleoside Phosphorylase (Deoxyinosine) (EC 2.4.2.1, 2.4.2.4), encoded by BE89_RS00125 or BE89_RS10785 or (WP_000224877.1 or WP_000084573.1).
- 2-deoxyadenosine + hydrogenphosphate <-> 2-Deoxy-D-ribose 1-phosphate + Adenine in the cytosol. Purine-Nucleoside Phosphorylase (Deoxyadenosine) (EC 2.4.2.1), encoded by BE89_RS00125 or BE89_RS10785 or (WP_000084573.1 or WP_000224877.1).
- Deoxyguanosine + hydrogenphosphate <-> 2-Deoxy-D-ribose 1-phosphate + Guanine in the cytosol. Purine-Nucleoside Phosphorylase (Deoxyguanosine) (EC 2.4.2.1, 2.4.2.4), encoded by BE89_RS00125 or BE89_RS10785 or (WP_000084573.1 or WP_000224877.1).
- Guanine + Water + proton -> Ammonium + Xanthine in the cytosol. Guanine Deaminase (EC 3.5.4.3), encoded by (BE89_RS08275 or BE89_RS08280) or (WP_000567490.1 or BE89_RS15325).
- Diphosphate + Xanthosine 5-phosphate <-> 5-Phospho-alpha-D-ribose 1-diphosphate + Xanthine in the cytosol. Xanthine phosphoribosyltransferase, reversible (EC 2.4.2.22, 2.4.2.8), encoded by BE89_RS24135 or BE89_RS23275 or WP_001291990.1.
- Water + Nicotinamide adenine dinucleotide + Xanthine -> proton + Nicotinamide adenine dinucleotide - reduced + Urate in the cytosol. Xanthine:NAD+ Oxidoreductase (EC 1.17.1.4), encoded by BE89_RS23230 or (BE89_RS08350 and BE89_RS08355 and unknown gene).
- Guanosine + hydrogenphosphate <-> Guanine + alpha-D-Ribose 1-phosphate in the cytosol. Purine-Nucleoside Phosphorylase (Guanosine) (EC 2.4.2.1, 2.4.2.15), encoded by BE89_RS00125 or BE89_RS10785 or (WP_000084573.1 or WP_000224877.1).
- Nebularine + hydrogenphosphate <-> Purine + alpha-D-Ribose 1-phosphate in the cytosol. Purine nucleoside:orthophosphate ribosyltransferase, encoded by WP_000224877.1 or WP_000084573.1.
- Adenosine + Water -> Adenine + D-ribose in the cytosol. adenosine hydrolase (EC 3.2.2.8), encoded by BE89_RS12330 or BE89_RS24615.
- Allantoin + Water -> allantoate + proton in the cytosol. allantoinase (EC 3.5.2.5), encoded by BE89_RS22160.
- Water + IMP -> Inosine + hydrogenphosphate in the cytosol. 5-Nucleotidase (IMP) (EC 3.1.3.5, 3.1.3.99), encoded by BE89_RS22285.
- Nicotinamide adenine dinucleotide + (-)-Ureidoglycolate -> proton + Nicotinamide adenine dinucleotide - reduced + Oxalureate in the cytosol. ureidoglycolate dehydrogenase (EC 1.1.1.154), encoded by (WP_000703909.1 or BE89_RS22135) or (BE89_RS22135 or WP_000703909.1).
- Nicotinamide adenine dinucleotide phosphate + (-)-Ureidoglycolate <-> proton + Nicotinamide adenine dinucleotide phosphate - reduced + Oxalureate in the cytosol. (S)-urdglyc[c]:nad[c]P+ oxidoreductase (EC 1.1.1.154), encoded by (WP_000703909.1 or BE89_RS22135) or (WP_000703909.1 or BE89_RS22135).

Genes: BE89_RS22110, BE89_RS22105, BE89_RS19035, WP_000126556.1, BE89_RS15325, WP_000567490.1, BE89_RS12330, BE89_RS24615, BE89_RS22160, BE89_RS08275, BE89_RS08280, BE89_RS22285, WP_000224877.1, WP_000084573.1, BE89_RS00125, BE89_RS10785, WP_000703909.1, BE89_RS22135, BE89_RS24135, BE89_RS23275, WP_001291990.1, BE89_RS23230, BE89_RS08350, BE89_RS08355